AGORA2 Campylobacter jejuni subsp jejuni LMG 23264: Aminosugar metabolism
Organism: Campylobacter jejuni subsp jejuni LMG 23264
11 reactions and 17 genes.

reaction | equation | compartment | EC | gene rule | PMID
ACNAM9PL: N-Acetylneuraminate 9-Phosphate Pyruvate-Lyase (Pyruvate-Phosphorylating) | N-acetyl-D-mannosamine 6-phosphate(2-) + H2O + Phosphoenolpyruvate -> N-Acetylneuraminate 9-phosphate + phosphate | cytosol | 2.5.1.57 | WP_002852836.1 | -
G4E: UDPglucosamine 4-epimerase | UDP-glucosamine <-> UDP-galactosamine | cytosol | - | CJE110_RS04825 or WP_002853529.1 or CJE110_RS05200 | -
GF6PTA: Glutamine-Fructose-6-Phosphate Transaminase | D-Fructose 6-phosphate + L-glutamine -> D-Glucosamine 6-phosphate + L-glutamate | cytosol | 2.6.1.16 | 889243.3.1091.peg | -
UAGDP: UDP-N-Acetylglucosamine Diphosphorylase | N-Acetyl-D-glucosamine 1-phosphate + H+ + UTP -> Diphosphate + UDP-N-acetyl-alpha-D-glucosamine(2-) | cytosol | 2.7.7.23 | 889243.3.986_5_4.peg | -
UAG2E: UDP-N-acetylglucosamine 2-epimerase | UDP-N-acetyl-alpha-D-glucosamine(2-) <-> UDP-N-acetyl-D-mannosamine | cytosol | 5.1.3.14 | CJE110_RS05165 or WP_002858400.1 or WP_002875135.1 or CJE110_RS00890 | -
UAG2EMA: UDP-N-acetyl-D-glucosamine 2-epimerase (Hydrolysis) | H2O + UDP-N-acetyl-alpha-D-glucosamine(2-) <-> N-acetyl-D-mannosamine + H+ + UDP | cytosol | 3.2.1.183, 5.1.3.14, 5.1.3.7 | CJE110_RS00890 or WP_002875135.1 or CJE110_RS05165 or WP_002858400.1 | -
ACNAMS: N-acetylneuraminate synthase | N-acetyl-D-mannosamine + H2O + Phosphoenolpyruvate -> N-acetylneuraminate + phosphate | cytosol | 2.5.1.56, 4.1.3.19 | (WP_002875134.1 or CJE110_RS00885) or WP_002852836.1 | -
CMPSAS: CMP Sialic Acid Synthase | N-acetylneuraminate + CTP -> CMP-N-acetyl-beta-neuraminate(2-) + Diphosphate | cytosol | 2.7.7.43 | CJE110_RS0109445 | -
UAG4E: UDP-N-Acetylglucosamine 4-Epimerase | UDP-N-acetyl-alpha-D-glucosamine(2-) <-> UDP-N-acetyl-D-galactosamine(2-) | cytosol | 5.1.3.7 | CJE110_RS05200 or WP_002853529.1 or CJE110_RS04825 | -
UAGAAT: UDP-N-acetylglucosamine acyltransferase | (R)-3-Hydroxytetradecanoyl-[acyl-carrier protein] + UDP-N-acetyl-alpha-D-glucosamine(2-) <-> acyl carrier protein + UDP-3-O-(3-hydroxytetradecanoyl)-N-acetylglucosamine | cytosol | 2.3.1.129 | CJE110_RS01910 or WP_002851756.1 | -
UAGCVT_r: UDP-N-acetylglucosamine 1-carboxyvinyltransferase (EC 2.5.1.7) | Phosphoenolpyruvate + UDP-N-acetyl-alpha-D-glucosamine(2-) <-> phosphate + UDP-N-acetyl-3-O-(1-carboxyvinyl)-D-glucosamine | cytosol | 2.5.1.7 | CJE110_RS04110 or WP_002852514.1 | -